One subsystem of MGYG000314508.gff (ParkinsonLab/ChickenGIT_modeling), a genome-scale metabolic model of an organism or community that the file does not name: 3 reactions and 1 gene.
The model file names no subsystems; reactions are grouped by the subsystem or pathway that their identifiers have in BiGG, VMH, KEGG or MetaCyc, so a group may be only a fragment of its pathway.

- Phosphate + Deoxyguanosine ⇌ deoxyribose-1-phosphate + Guanine in the cytosol. Deoxyguanosine:orthophosphate ribosyltransferase (EC 2.4.2.2, 2.4.2.4), encoded by MGYG000314508_31_13552_14802.
- Phosphate + Deoxyuridine ⇌ Uracil + deoxyribose-1-phosphate in the cytosol. deoxyuridine:orthophosphate 2-deoxy-D-ribosyltransferase (EC 2.4.2.2, 2.4.2.4), encoded by MGYG000314508_31_13552_14802.
- Phosphate + Deoxyinosine ⇌ deoxyribose-1-phosphate + HYXN in the cytosol. Deoxyinosine:orthophosphate ribosyltransferase (EC 2.4.2.2, 2.4.2.4), encoded by MGYG000314508_31_13552_14802.

Subsystem: PWY-8440